One subsystem of bg11-EX_photon_e:706.676-1_a_sunrise_30Context_Model (extrevaro/e-merlin), a genome-scale metabolic model of an organism or community that the file does not name: 20 reactions and 20 genes.
The model file names no subsystems; reactions are grouped by the subsystem or pathway that their identifiers have in BiGG, VMH, KEGG or MetaCyc, so a group may be only a fragment of its pathway.

1. Aspartate carbamoyltransferase, EC 2.1.3.2
   L-Aspartate + Carbamoyl phosphate → H+ + Phosphate + N-Carbamoyl-L-aspartate  (cytosol)
   Genes: SGL_RS10555

2. Dihydroorotase, EC 3.5.2.3
   H2O + (S)-Dihydroorotate ⇌ H+ + N-Carbamoyl-L-aspartate  (cytosol)
   Genes: SGL_RS03805 or SGL_RS12080

3. Adenylosuccinate synthase, EC 6.3.4.4
   L-Aspartate + IMP C10H11N4O8P + GTP C10H12N5O14P3 → 2 H+ + N6-(1,2-Dicarboxyethyl)-AMP + GDP C10H12N5O11P2 + Phosphate  (cytosol)
   Genes: SGL_RS05700

4. Adenylsuccinate lyase, EC 4.3.2.2
   N6-(1,2-Dicarboxyethyl)-AMP ⇌ Fumarate + AMP C10H12N5O7P  (cytosol)
   Genes: SGL_RS11780

5. Adenylosuccinate lyase, EC 4.3.2.2
   (S)-2-[5-Amino-1-(5-phospho-D-ribosyl)imidazole-4-carboxamido]succinate ⇌ 5-Amino-1-(5-Phospho-D-ribosyl)imidazole-4-carboxamide + Fumarate  (cytosol)
   Genes: SGL_RS11780

6. Phosphoribosylaminoimidazolecarboxamide formyltransferase, EC 2.1.2.3
   5-Amino-1-(5-Phospho-D-ribosyl)imidazole-4-carboxamide + 10-Formyltetrahydrofolate ⇌ 5-Formamido-1-(5-phospho-D-ribosyl)imidazole-4-carboxamide + 5,6,7,8-Tetrahydrofolate  (cytosol)
   Genes: SGL_RS18300

7. IMP cyclohydrolase, EC 2.1.2.3, 3.5.4.10
   H2O + IMP C10H11N4O8P ⇌ 5-Formamido-1-(5-phospho-D-ribosyl)imidazole-4-carboxamide  (cytosol)
   Genes: SGL_RS18300

8. Phosphoribosylglycinamide formyltransferase, EC 2.1.2.2
   10-Formyltetrahydrofolate + N1-(5-Phospho-D-ribosyl)glycinamide ⇌ H+ + 5,6,7,8-Tetrahydrofolate + N2-Formyl-N1-(5-phospho-D-ribosyl)glycinamide  (cytosol)
   Genes: SGL_RS14055

9. Phosphoribosylformylglycinamidine synthase, EC 6.3.5.3
   H2O + ATP C10H12N5O13P3 + L-Glutamine + N2-Formyl-N1-(5-phospho-D-ribosyl)glycinamide → ADP C10H12N5O10P2 + H+ + Phosphate + L-Glutamate + 2-(Formamido)-N1-(5-phospho-D-ribosyl)acetamidine  (cytosol)
   Genes: SGL_RS02220 and SGL_RS15525 and SGL_RS15530

10. Phosphoribosylaminoimidazole synthase, EC 6.3.3.1
   ATP C10H12N5O13P3 + 2-(Formamido)-N1-(5-phospho-D-ribosyl)acetamidine → ADP C10H12N5O10P2 + 2 H+ + Phosphate + 5-amino-1-(5-phospho-D-ribosyl)imidazole  (cytosol)
   Genes: SGL_RS15145

11. CTP synthase (glutamine), EC 6.3.4.2
   H2O + ATP C10H12N5O13P3 + L-Glutamine + UTP C9H11N2O15P3 → ADP C10H12N5O10P2 + 2 H+ + Phosphate + L-Glutamate + CTP C9H12N3O14P3  (cytosol)
   Genes: SGL_RS10805

12. IMP dehydrogenase, EC 1.1.1.205
   H2O + IMP C10H11N4O8P + Nicotinamide adenine dinucleotide → H+ + Nicotinamide adenine dinucleotide - reduced + Xanthosine 5'-phosphate  (cytosol)
   Genes: SGL_RS08785

13. GMP synthase, EC 6.3.5.2
   ATP C10H12N5O13P3 + Ammonium + Xanthosine 5'-phosphate → GMP C10H12N5O8P + 2 H+ + Diphosphate + AMP C10H12N5O7P  (cytosol)
   Genes: SGL_RS13520

14. GMP synthase, EC 6.3.5.2
   H2O + ATP C10H12N5O13P3 + L-Glutamine + Xanthosine 5'-phosphate → GMP C10H12N5O8P + 2 H+ + Diphosphate + L-Glutamate + AMP C10H12N5O7P  (cytosol)
   Genes: SGL_RS13520

15. Dihydoorotic acid dehydrogenase  irreversible, EC 1.3.99.11
   O2 + (S)-Dihydroorotate ⇌ Orotate C5H3N2O4 + Hydrogen peroxide  (cytosol)
   Genes: SGL_RS17005

16. Orotate phosphoribosyltransferase, EC 2.4.2.10
   Diphosphate + Orotidine 5'-phosphate ⇌ 5-Phospho-alpha-D-ribose 1-diphosphate + Orotate C5H3N2O4  (cytosol)
   Genes: SGL_RS12840

17. Glutamine phosphoribosyldiphosphate amidotransferase, EC 2.4.2.14
   H2O + 5-Phospho-alpha-D-ribose 1-diphosphate + L-Glutamine → Diphosphate + L-Glutamate + 5-Phospho-beta-D-ribosylamine  (cytosol)
   Genes: SGL_RS13120

18. Phosphoribosylglycinamide synthase, EC 6.3.4.13
   ATP C10H12N5O13P3 + Glycine + 5-Phospho-beta-D-ribosylamine → ADP C10H12N5O10P2 + H+ + Phosphate + N1-(5-Phospho-D-ribosyl)glycinamide  (cytosol)
   Genes: SGL_RS10950

19. Orotidine-5'-phosphate decarboxylase, EC 4.1.1.23
   H+ + Orotidine 5'-phosphate → CO2 + UMP C9H11N2O9P  (cytosol)
   Genes: SGL_RS08270

20. Phosphoribosylaminoimidazolesuccinocarboxamide synthase, EC 6.3.2.6
   ATP C10H12N5O13P3 + L-Aspartate + 5-amino-1-(5-phospho-D-ribosyl)imidazole-4-carboxylate ⇌ ADP C10H12N5O10P2 + H+ + (S)-2-[5-Amino-1-(5-phospho-D-ribosyl)imidazole-4-carboxamido]succinate + Phosphate  (cytosol)
   Genes: SGL_RS06690

Genes: SGL_RS10555, SGL_RS11780, SGL_RS05700, SGL_RS10805, SGL_RS18300, SGL_RS13120, SGL_RS13520, SGL_RS14055, SGL_RS08785, SGL_RS17005, SGL_RS03805, SGL_RS12080, SGL_RS08270, SGL_RS12840, SGL_RS10950, SGL_RS15145, SGL_RS06690, SGL_RS02220, SGL_RS15525, SGL_RS15530

Subsystem: Purine and Pyrimidine Biosynthesis